Inositol phosphate metabolism in Luteibacter rhizovicinus DSM 16549
Subsystem of KBase model GCF_001887595.1, a genome-scale metabolic model of Luteibacter rhizovicinus DSM 16549. It holds 5 reactions and 4 genes.
The model file names no subsystems; reactions are grouped by the subsystem or pathway that their identifiers have in BiGG, VMH, KEGG or MetaCyc, so a group may be only a fragment of its pathway.

reaction | equation | compartment | EC | gene rule | PMID
1D-myo-Inositol 1-phosphate phosphohydrolase | H2O + Inositol 1-phosphate -> Phosphate + L-Inositol | cytosol | 3.1.3.25 | BJI69_RS11755 | -
1D-myo-Inositol 4-phosphate phosphohydrolase | H2O + Inositol 4-phosphate -> Phosphate + L-Inositol | cytosol | 3.1.3.25 | BJI69_RS11755 | -
2,4,6/3,5-Pentahydroxycyclohexanone hydro-lyase | 2-Inosose -> H2O + DKDI | cytosol | 4.2.1.44 | BJI69_RS10895 | -
3D-(3,5/4)-Trihydroxycyclohexane-1,2-dione acylhydrolase (decyclizing) | H2O + DKDI -> H+ + 5-Deoxy glucuronic acid | cytosol | 3.7.1.-, 3.7.1.22 | BJI69_RS10900 | -
5-Deoxy-glucuranate isomerase | 5-Deoxy glucuronic acid <-> DKH | cytosol | 5.3.1.- | BJI69_RS10890 | -

Genes: BJI69_RS11755, BJI69_RS10890, BJI69_RS10895, BJI69_RS10900